Prokaryote_Universal (emmamglass/reconstructor): pyochelin biosynthesis
Organism: an organism or community that the file does not name
9 reactions.
The model file names no subsystems; reactions are grouped by the subsystem or pathway that their identifiers have in BiGG, VMH, KEGG or MetaCyc, so a group may be only a fragment of its pathway.

1. RXN-11115 (rxn21408_c)
   ATP + L-Cysteine => PPi + (L-cysteinyl)adenylate  (cytosol)

2. RXN-11117 (rxn21410_c)
   (L-cysteinyl)adenylate + PchF <=> AMP + H+ + Cysteinyl-cysteinyl-carrier-proteins  (cytosol)

3. RXN-11120 (rxn21412_c)
   Cysteinyl-cysteinyl-carrier-proteins + hydroxyphenyl-thiazolinyl-PchE <=> H2O + H+ + Hydroxyphenyl-bis-thiazolinyl-PchF + PchE  (cytosol)

4. RXN-11121 (rxn21413_c)
   NADPH + H+ + Hydroxyphenyl-bis-thiazolinyl-PchF <=> NADP + N-desmethyl-pyochelin-PchF  (cytosol)

5. RXN-11122 (rxn21414_c)
   S-Adenosyl-L-methionine + N-desmethyl-pyochelin-PchF <=> S-Adenosyl-homocysteine + H+ + Pyochelinyl-PchF  (cytosol)

6. RXN-11123 (rxn21415_c)
   H2O + Pyochelinyl-PchF <=> H+ + Pyochelin + PchF  (cytosol)

7. RXN-11125 (rxn21416_c)
   (L-cysteinyl)adenylate + PchE <=> AMP + H+ + PchE-S-cysteine  (cytosol)

8. RXN-11118 (rxn21411_c)
   [PchE]-salycilate-cysteine <=> H2O + hydroxyphenyl-thiazolinyl-PchE  (cytosol)

9. rxn47725_c
   Salicyl-L-cysteinyl-PchE <=> H2O + hydroxyphenyl-thiazolinyl-PchE  (cytosol)